A KEGG organism pathway
Organism: Buchnera aphidicola APS (Acyrthosiphon pisum) (Prokaryotes > Bacteria > Enterobacteria > Buchnera)
The steps and any description are KEGG's general ones. This genome's genes are matched to them by orthology.

Reaction sequence 1:
(1) Acetyl-CoA <=> Acetyl phosphate. Acetyl-CoA + Orthophosphate <=> CoA + Acetyl phosphate (R00230, EC 2.3.1.8). Catalysed by phosphate acetyltransferase: pta (BU176).
(2) Acetyl phosphate <=> Acetate. ATP + Acetate <=> ADP + Acetyl phosphate (R00315, EC 2.7.2.1). Catalysed by acetate kinase: ackA (BU175).

Name of this pathway: Taurine and hypotaurine metabolism - Buchnera aphidicola APS (Acyrthosiphon pisum)
KEGG pathway buc00430
Class: Metabolism > Metabolism of other amino acids

Modules complete in this genome:
  Phosphate acetyltransferase-acetate kinase pathway, acetyl-CoA => acetate (M00579)
